Pentose and glucuronate interconversions in Listeria monocytogenes serotype 7
Subsystem of Listeria_monocytogenes_serotype_7_SLCC_2482 (opencobra/cobratoolbox), a genome-scale metabolic model of Listeria monocytogenes serotype 7. It holds 4 reactions and 9 genes.

reaction | equation | compartment | EC | gene rule | PMID
ABTOXy: L-arabinitol:NADP oxidoreductase | NADP+ + L-arabinitol ⇌ H+ + NADPH + L-arabinose | cytosol | - | 863767.5.peg.871 or 863767.5.peg.2316 | -
LCARRy: Lacaldehyde reductase (R-propane-1,2-diol forming), NADPH | H+ + NADPH + (R)-lactaldehyde ⇌ NADP+ + (R)-propane-1,2-diol | cytosol | - | 863767.5.peg.1213 | -
RB5PE: L-ribulose-5-phosphate 3-epimerase | L-Ribulose 5-phosphate ⇌ L-Xylulose 5-phosphate | cytosol | - | 863767.5.peg.1884 or 863767.5.peg.2687 or 863767.5.peg.2689 or 863767.5.peg.500 or 863767.5.peg.506 | -
RMK2: Rhamnulokinase | ATP + L-xylulose ⇌ H+ + ADP + L-Xylulose 1-phosphate | cytosol | - | 863767.5.peg.2875 | -